One subsystem of AGORA2 Clostridium sp KLE 1755, a genome-scale metabolic model of Clostridium sp KLE 1755, version 2.01: 14 reactions and 9 genes.

- Glyceraldehyde 3-phosphate + H+ + Pyruvate => CO2 + 1-deoxy-D-xylulose 5-phosphate in the cytosol. 1-deoxy-D-xylulose 5-phosphate synthase (EC 4.1.3.37), encoded by HMPREF1548_RS09355.
- 1-deoxy-D-xylulose 5-phosphate + H+ + NADPH <=> 2-C-methyl-D-erythritol 4-phosphate + NADP+ in the cytosol. 1-deoxy-D-xylulose reductoisomerase, reversible (EC 1.1.1.267), encoded by HMPREF1548_RS09800.
- 2-C-methyl-D-erythritol 4-phosphate + CTP + H+ => 4-(cytidine 5-diphospho)-2-C-methyl-D-erythritol + Diphosphate in the cytosol. 2-C-methyl-D-erythritol 4-phosphate cytidylyltransferase (EC 2.7.7.60), encoded by HMPREF1548_RS22465.
- 4-(cytidine 5-diphospho)-2-C-methyl-D-erythritol + ATP => 2-phospho-4-(cytidine 5-diphospho)-2-C-methyl-D-erythritol + ADP + H+ in the cytosol. 4-(cytidine 5-diphospho)-2-C-methyl-D-erythritol kinase (EC 2.7.1.148), encoded by HMPREF1548_RS27775.
- 2-phospho-4-(cytidine 5-diphospho)-2-C-methyl-D-erythritol => 2-C-methyl-D-erythritol 2,4-cyclodiphosphate + CMP in the cytosol. 2-C-methyl-D-erythritol 2,4-cyclodiphosphate synthase (EC 4.6.1.12), encoded by HMPREF1548_RS07490.
- 2-C-methyl-D-erythritol 2,4-cyclodiphosphate + NADH => 1-hydroxy-2-methyl-2-(E)-butenyl 4-diphosphate + H2O + NAD+ in the cytosol. 2C-methyl-D-erythritol 2,4 cyclodiphosphate dehydratase (EC 1.17.7.1), encoded by HMPREF1548_RS08910.
- 1-hydroxy-2-methyl-2-(E)-butenyl 4-diphosphate + H+ + NADH => Dimethylallyl diphosphate + H2O + NAD+ in the cytosol. 1-hydroxy-2-methyl-2-(E)-butenyl 4-diphosphate reductase (dmpp) (EC 1.17.1.2), encoded by HMPREF1548_RS12060 or HMPREF1548_RS12065.
- 1-hydroxy-2-methyl-2-(E)-butenyl 4-diphosphate + H+ + NADPH <=> Dimethylallyl diphosphate + H2O + NADP+ in the cytosol. 4-hydroxy-3-methylbut-2-enyl diphosphate reductase (NADP), reversible (EC 1.17.1.2), encoded by HMPREF1548_RS12065 or HMPREF1548_RS12060.
- 1-hydroxy-2-methyl-2-(E)-butenyl 4-diphosphate + H+ + NADH => H2O + Isopentenyl diphosphate + NAD+ in the cytosol. 1-hydroxy-2-methyl-2-(E)-butenyl 4-diphosphate reductase (ipdp) (EC 1.17.1.2), encoded by HMPREF1548_RS12065 or HMPREF1548_RS12060.
- 2-trans,6-trans,10-trans-geranylgeranyl diphosphate(3-) + Isopentenyl diphosphate => all-trans-Pentaprenyl diphosphate + Diphosphate in the cytosol. geranylgeranyltranstransferase (EC 2.5.1.81), encoded by HMPREF1548_RS00160.
- Isopentenyl diphosphate + all-trans-Pentaprenyl diphosphate => all-trans-Hexaprenyl diphosphate + Diphosphate in the cytosol. trans-pentaprenyltranstransferase (EC 2.5.1.90), encoded by HMPREF1548_RS00160.
- all-trans-Hexaprenyl diphosphate + Isopentenyl diphosphate => all-trans-Heptaprenyl diphosphate + Diphosphate in the cytosol. trans-hexaprenyltranstransferase (EC 2.5.1.30), encoded by unknown gene and HMPREF1548_RS00160.
- all-trans-Heptaprenyl diphosphate + Isopentenyl diphosphate => all-trans-Octaprenyl diphosphate + Diphosphate in the cytosol. all-trans-Heptaprenyltransferase (EC 2.5.1.90), no gene assigned.
- 1-hydroxy-2-methyl-2-(E)-butenyl 4-diphosphate + H+ + NADPH => H2O + Isopentenyl diphosphate + NADP+ in the cytosol. isopentenyl-diphosphateNAD(P)+ oxidoreductase (EC 1.17.1.2), encoded by HMPREF1548_RS12060 or HMPREF1548_RS12065.

Subsystem: Terpenoid backbone biosynthesis